# Phosphotransferase system (PTS) - Haemophilus influenzae F3047 (nontypeable)
KEGG pathway hil02060
Organism: Haemophilus influenzae F3047 (nontypeable) (Prokaryotes > Bacteria > other Gammaproteobacteria > Haemophilus)
Derived from the reference map by orthology, which does not show that the pathway is active here.
Class: Environmental Information Processing > Membrane transport

[Interactions and regulation (reference wiring, genes placed by orthology)]
  HICON_13770 [ptsI] activates HICON_13760 [ptsH] by phosphorylation.
  HICON_13760 [ptsH] activates HICON_13780 [crr] by phosphorylation.
  HICON_13780 [crr] is linked to D-Glucose 6-phosphate (relation type not given).
  HICON_13780 [crr] is linked to Maltose 6'-phosphate/D-Glucose 6-phosphate (relation type not given).
  HICON_13780 [crr] is linked to Arbutin 6-phosphate/Salicin 6-phosphate/6-Phospho-beta-D-glucosyl-(1,4)-D-glucose (relation type not given).
  HICON_13780 [crr] is linked to N-Acetylmuramic acid 6-phosphate (relation type not given).
  HICON_13780 [crr] is linked to alpha,alpha'-Trehalose 6-phosphate (relation type not given).
  HICON_13770 [ptsI] activates HICON_09670 [fruB]/HICON_13760 [ptsH] by phosphorylation.
  HICON_09670 [fruB]/HICON_13760 [ptsH] activates HICON_09690 [fruA] by phosphorylation.
  D-Glucose is linked to HICON_13780 [crr] (relation type not given).
  HICON_09680 [fruK] is linked to beta-D-Fructose 1,6-bisphosphate (relation type not given).
  Maltose/D-Glucose is linked to HICON_13780 [crr] (relation type not given).
  Arbutin/Salicin/Cellobiose is linked to HICON_13780 [crr] (relation type not given).
  Nitrogen is linked to HICON_01520 [ptsN] (relation type not given).
  alpha,alpha-Trehalose is linked to HICON_13780 [crr] (relation type not given).
  N-Acetylmuramate is linked to HICON_13780 [crr] (relation type not given).

[Genes]
  HICON_13770: Phosphoenolpyruvate-protein phosphotransferase [K08483; EC 2.7.3.9]
  HICON_13760: phosphocarrier protein HPr [K02784]
  HICON_13780: PTS system, glucose-specific IIA component [K02777; EC 2.7.1.-]
  HICON_09670: PTS system, fructose-specific IIA/FPr component [K11183; EC 2.7.1.202]
  HICON_09690: PTS system, fructose-specific IIBC component [K02770; EC 2.7.1.202]
  HICON_09680: fructose-1-phosphate kinase [K00882; EC 2.7.1.56]
  HICON_01520: sugar-specific enzyme IIA component of PTS [K02806; EC 2.7.1.-]
